Selenocompound metabolism - Streptococcus thermophilus JIM 8232
KEGG pathway stu00450
Organism: Streptococcus thermophilus JIM 8232 (Prokaryotes > Bacteria > Bacilli > Streptococcus)
Derived from the reference map by orthology, which does not show that the pathway is active here.
Only part of this genome's gene assignments is listed here.
Class: Metabolism > Metabolism of other amino acids

## Reactions
* L-Selenocysteine => L-Alanine + Hydrogen selenide. L-Selenocysteine + Reduced acceptor <=> Hydrogen selenide + L-Alanine + Acceptor (R03599, EC 4.4.1.16). Catalysed by cysteine desulfurase / selenocysteine lyase: sufS (STH8232_0256).
* L-Selenocysteine => L-Selenocystathionine. O-Phosphorylhomoserine + L-Selenocysteine <=> L-Selenocystathionine + Orthophosphate (R04944, EC 2.5.1.48). Catalysed by cystathionine gamma-synthase: metB1 (STH8232_0450).
* L-Selenocystathionine => Selenohomocysteine. L-Selenocystathionine + H2O <=> Selenohomocysteine + Ammonia + Pyruvate (R04941, EC 4.4.1.13). Catalysed by cysteine-S-conjugate beta-lyase: metB2 (STH8232_1040); cysteine-S-conjugate beta-lyase: STH8232_0451.
* Selenohomocysteine => L-Selenomethionine. Selenohomocysteine + 5-Methyltetrahydropteroyltri-L-glutamate <=> L-Selenomethionine + Tetrahydropteroyltri-L-glutamate (R09365, EC 2.1.1.14). Catalysed by 5-methyltetrahydropteroyltriglutamate--homocysteine methyltransferase: metE (STH8232_0968).
* L-Selenomethionine => Selenomethionyl-tRNA(Met). ATP + L-Selenomethionine + tRNA(Met) <=> AMP + Diphosphate + Selenomethionyl-tRNA(Met) (R04773, EC 6.1.1.10). Catalysed by methionyl-tRNA synthetase: metS (STH8232_0559).
* L-Selenocysteine => L-Selenocystathionine. O-Succinyl-L-homoserine + L-Selenocysteine <=> L-Selenocystathionine + Succinate (R04946, EC 2.5.1.48). Catalysed by cystathionine gamma-synthase: metB1.
* Selenite => Hydrogen selenide. Hydrogen selenide + 3 NADP+ + 3 H2O <=> Selenite + 3 NADPH + 5 H+ (R03596, EC 1.8.1.9). Catalysed by thioredoxin reductase (NADPH): STH8232_1901.
* Methylselenic acid => Methaneselenol. 2 NADPH + 2 H+ + Methylselenic acid <=> 2 NADP+ + 2 H2O + Methaneselenol (R09372, EC 1.8.1.9). Catalysed by thioredoxin reductase (NADPH): STH8232_1901.
